One subsystem of AGORA 1.03 Aneurinibacillus aneurinilyticus ATCC 12856, a genome-scale metabolic model of Aneurinibacillus aneurinilyticus ATCC 12856: 4 reactions and 6 genes.

reaction | equation | compartment | EC | gene rule | PMID
GTP Cyclohydrolase I | GTP + H2O => 7,8-dihydroneopterin 3-triphosphate(4-) + Formate + H+ | cytosol | 3.5.4.16 | g.216026.CDS.3506 or g.216026.CDS.3408 | -
Tetrahydrobiopterin-4A-Carbinolamine Dehydratase | 4a-hydroxytetrahydrobiopterin => 6,7-dihydrobiopterin + H2O | cytosol | - | g.216026.CDS.4400 or g.216026.CDS.1980 | -
6, 7-Dihydropteridine Reductase | 6,7-dihydrobiopterin + H+ + NADH => NAD+ + 5,6,7,8-tetrahydrobiopterin | cytosol | 1.5.1.34 | g.216026.CDS.5271 or g.216026.CDS.2963 | -
NADPH:6, 7-Dihydropteridine Oxidoreductase Ec:1.5.1.34 | 6,7-dihydrobiopterin + H+ + NADPH => NADP+ + 5,6,7,8-tetrahydrobiopterin | cytosol | - | g.216026.CDS.2963 or g.216026.CDS.5271 | -

Genes: g.216026.CDS.5271, g.216026.CDS.2963, g.216026.CDS.3506, g.216026.CDS.3408, g.216026.CDS.4400, g.216026.CDS.1980

Subsystem: Tetrahydrobiopterin metabolism